iLJ478_20260310_9764 (ranaabarghout/kinGEMs): Pyruvate metabolism
Organism: Thermotoga maritima MSB8
4 reactions and 6 genes.
The model file names no subsystems; reactions are grouped by the subsystem or pathway that their identifiers have in BiGG, VMH, KEGG or MetaCyc, so a group may be only a fragment of its pathway.

1. Acetaldehyde dehydrogenase (acetylating), EC 1.2.1.10
   Acetaldehyde + CoA + NAD+ => Acetyl-CoA + H+ + NADH  (cytosol)
   Genes: TM0111 and TM0920

2. Phosphotransacetylase, EC 2.3.1.8
   Acetyl-CoA + Phosphate => Acetyl phosphate + CoA  (cytosol)
   Genes: TM1130

3. Acetate kinase, EC 2.7.2.15, 2.7.2.1
   Acetate + ATP => Acetyl phosphate + ADP  (cytosol)
   Genes: TM0274

4. Oxaloacetate decarboxylase, EC 4.1.1.3, 1.1.1.38, 1.1.1.40
   H+ + Oxaloacetate => CO2 + Pyruvate  (cytosol)
   Genes: TM0128 and TM0880

Genes: TM0111, TM0920, TM0274, TM0128, TM0880, TM1130